SRR9205626.asm1 (Gibbons-Lab/2021_microbiome_course_data): Histidine metabolism
Organism: an organism or community that the file does not name
18 reactions and 18 genes.
The model file names no subsystems; reactions are grouped by the subsystem or pathway that their identifiers have in BiGG, VMH, KEGG or MetaCyc, so a group may be only a fragment of its pathway.

- N-Formyl-L-glutamate + H2O -> Formate + L-Glutamate + H+ in the cytosol. N Formyl L glutamate amidohydrolase, no gene assigned.
- L-Glutamate + 3-(Imidazol-4-yl)-2-oxopropyl phosphate -> 2-Oxoglutarate + L-Histidinol phosphate in the cytosol. Histidinol-phosphate transaminase (EC 2.6.1.9), encoded by k141_71_63 or k141_79_108 or k141_84_23 or (k141_40_25 and k141_51_103) or (k141_40_25 and k141_79_108).
- H2O + L-Histidinol phosphate -> L-Histidinol + Phosphate in the cytosol. Histidinol-phosphatase (EC 3.1.3.15), encoded by k141_66_25 or k141_71_62.
- H2O + L-Histidinol + 2 NAD+ -> 3 H+ + L-Histidine + 2 NADH in the cytosol. Histidinol dehydrogenase, cytosol (EC 1.1.1.23), encoded by k141_71_64.
- L-Histidine -> Ammonium + Urocanate in the cytosol. Histidase r (EC 4.3.1.3), encoded by k141_56_69.
- H2O + Urocanate -> 4-Imidazolone-5-propanoate in the cytosol. Urocanase (EC 4.2.1.49), encoded by k141_56_65.
- 4-Imidazolone-5-propanoate + H2O -> N-Formimidoyl-L-glutamate in the cytosol. Imidazolonepropionase (EC 3.5.2.7), encoded by k141_56_67.
- N-Formimidoyl-L-glutamate + 5,6,7,8-Tetrahydrofolate -> 5-Formiminotetrahydrofolate + L-Glutamate in the cytosol. Formimidoyltransferase cyclodeaminase (EC 2.1.2.5, 4.3.1.4), encoded by k141_56_66.
- H2O + L-Histidinol + 2 NAD+ -> 3 H+ + L-Histidine + 2 NADH in the cytosol. Histidinol dehydrogenase (EC 1.1.1.23), encoded by k141_71_64.
- L-Histidinol + NAD+ <-> H+ + L-histidinal + NADH in the cytosol. Histidinol dehydrogenase step (Histidinal forming), encoded by k141_71_64.
- H2O + L-histidinal + NAD+ -> 2 H+ + L-Histidine + NADH in the cytosol. Histidinol dehydrogenase (histidine forming), encoded by k141_71_64.
- ATP + Alpha-D-Ribose 5-phosphate <-> AMP + H+ + 5-Phospho-alpha-D-ribose 1-diphosphate in the cytosol. Phosphoribosylpyrophosphate synthetase (EC 2.7.6.1), encoded by k141_106_238.
- ATP + 5-Phospho-alpha-D-ribose 1-diphosphate -> Diphosphate + 1-(5-Phosphoribosyl)-ATP in the cytosol. ATP phosphoribosyltransferase (EC 2.4.2.17), encoded by k141_71_65.
- H2O + 1-(5-Phosphoribosyl)-ATP -> H+ + Diphosphate + 1-(5-Phosphoribosyl)-AMP in the cytosol. Phosphoribosyl-ATP pyrophosphatase (EC 3.6.1.31), encoded by k141_40_22 or k141_71_64 or k141_82_38.
- H2O + 1-(5-Phosphoribosyl)-AMP -> 1-(5-Phosphoribosyl)-5-[(5-phosphoribosylamino)methylideneamino]imidazole-4-carboxamide in the cytosol. Phosphoribosyl-AMP cyclohydrolase (EC 3.5.4.19), encoded by k141_40_22 or k141_71_64.
- 1-(5-Phosphoribosyl)-5-[(5-phosphoribosylamino)methylideneamino]imidazole-4-carboxamide <-> 5-[(5-phospho-1-deoxyribulos-1-ylamino)methylideneamino]-1-(5-phosphoribosyl)imidazole-4-carboxamide in the cytosol. 1-(5-phosphoribosyl)-5-[(5-phosphoribosylamino)methylideneamino)imidazole-4-carboxamide isomerase (EC 5.3.1.16), encoded by k141_40_24.
- L-Glutamine + 5-[(5-phospho-1-deoxyribulos-1-ylamino)methylideneamino]-1-(5-phosphoribosyl)imidazole-4-carboxamide -> 5-Amino-1-(5-Phospho-D-ribosyl)imidazole-4-carboxamide + D-erythro-1-(Imidazol-4-yl)glycerol 3-phosphate + L-Glutamate + H+ in the cytosol. Imidazole-glycerol-3-phosphate synthase (EC 2.4.2.-, 4.1.3.-), encoded by k141_40_23 or k141_40_25 or (k141_40_23 and k141_40_25).
- D-erythro-1-(Imidazol-4-yl)glycerol 3-phosphate -> H2O + 3-(Imidazol-4-yl)-2-oxopropyl phosphate in the cytosol. Imidazoleglycerol-phosphate dehydratase (EC 4.2.1.19), encoded by k141_71_62.

Genes: k141_71_65, k141_56_66, k141_71_64, k141_56_69, k141_66_25, k141_71_62, k141_71_63, k141_79_108, k141_84_23, k141_40_25, k141_51_103, k141_40_23, k141_56_67, k141_40_22, k141_82_38, k141_40_24, k141_106_238, k141_56_65